AGORA2 Enterobacter aerogenes KCTC 2190: Fructose and mannose metabolism
Organism: Enterobacter aerogenes KCTC 2190
17 reactions and 17 genes.

- D-Fructose 1-phosphate ⇌ Dihydroxyacetone phosphate + D-Glyceraldehyde in the cytosol. D-Fructose 1-Phosphate D-Glyceraldehyde-3-Phosphate-Lyase (EC 4.1.2.13), encoded by g.55.peg.4278.
- L-Fuculose 1-phosphate ⇌ Dihydroxyacetone phosphate + (S)-lactaldehyde in the cytosol. L-fuculose 1-phosphate aldolase (EC 4.1.2.17), encoded by g.55.peg.4266.
- L-Rhamnulose 1-phosphate ⇌ Dihydroxyacetone phosphate + (S)-lactaldehyde in the cytosol. Rhamnulose-1-phosphate aldolase (EC 4.1.2.19), encoded by g.55.peg.474.
- ATP + D-Glyceraldehyde → ADP + Glyceraldehyde 3-phosphate + H+ in the cytosol. Triokinase (EC 2.7.1.28), encoded by g.55.peg.3199 or g.55.peg.4394.
- L-fucose ⇌ L-fuculose in the cytosol. L-fucose isomerase (EC 5.3.1.25), no gene assigned.
- ATP + L-fuculose → ADP + L-Fuculose 1-phosphate + H+ in the cytosol. L-fuculokinase (EC 2.7.1.51), no gene assigned.
- ATP + L-fucose → ADP + L-Fucose 1-phosphate + H+ in the cytosol. Fucokinase (EC 2.7.1.52), encoded by g.55.peg.4126.
- ATP + D-Mannose → ADP + H+ + D-Mannose 6-phosphate in the cytosol. Hexokinase (D-Mannose:ATP) (EC 2.7.1.1, 2.7.1.7), no gene assigned.
- D-Mannose 6-phosphate ⇌ D-Fructose 6-phosphate in the cytosol. Mannose-6-Phosphate Isomerase (EC 5.3.1.8), encoded by g.55.peg.1576 or g.55.peg.2389.
- D-Mannitol 1-phosphate + NAD+ ⇌ D-Fructose 6-phosphate + H+ + NADH in the cytosol. mannitol-1-phosphate 5-dehydrogenase (EC 1.1.1.17), encoded by g.55.peg.63 or g.55.peg.63.
- NAD+ + D-Sorbitol 6-phosphate ⇌ D-Fructose 6-phosphate + H+ + NADH in the cytosol. sorbitol-6-phosphate dehydrogenase (EC 1.1.1.140), encoded by g.55.peg.2332 or g.55.peg.2332.
- H2O + mannotriose (beta-1,4) ⇌ D-Galactose + Melibiose in the cytosol. Alpha-galactosidase (EC 3.2.1.22), encoded by g.55.peg.131.
- D-Mannitol + NAD+ ⇌ D-Fructose + H+ + NADH in the cytosol. D-mannitol dehydrogenase (EC 1.1.1.67, 1.1.1.11), encoded by g.55.peg.4245.
- ATP + D-Fructose → ADP + D-Fructose 6-phosphate + H+ in the cytosol. Hexokinase (D-Fructose:ATP) (EC 2.7.1.1, 2.7.1.4), encoded by g.55.peg.2587.
- D-glucose ⇌ D-Fructose in the cytosol. xylose isomerase (EC 5.3.1.5), encoded by g.55.peg.495 or g.55.peg.540.
- L-Rhamnose ⇌ L-Rhamnulose in the cytosol. L-rhamnose isomerase (EC 5.3.1.14), encoded by g.55.peg.187 or g.55.peg.187.
- ATP + L-Rhamnulose → ADP + H+ + L-Rhamnulose 1-phosphate in the cytosol. rhamnulokinase (EC 2.7.1.5), encoded by g.55.peg.182.

Genes: g.55.peg.4278, g.55.peg.4266, g.55.peg.4126, g.55.peg.2587, g.55.peg.63, g.55.peg.1576, g.55.peg.2389, g.55.peg.131, g.55.peg.4245, g.55.peg.187, g.55.peg.182, g.55.peg.474, g.55.peg.2332, g.55.peg.3199, g.55.peg.4394, g.55.peg.495, g.55.peg.540